AGORA2 Salmonella enterica subsp enterica serovar Enteritidis str 642044 4 1: NAD metabolism
Organism: Salmonella enterica subsp enterica serovar Enteritidis str 642044 4 1
19 reactions and 30 genes.

1. L-aspartate oxidase, EC 1.4.3.16
   L-aspartate + H2O + O2 => Hydrogen peroxide + Ammonium + Oxaloacetate  (cytosol)
   Genes: SEEE4441_RS25085 or WP_000989184.1

2. L-aspartate oxidase, EC 1.4.3.16
   L-aspartate + Fumarate => H+ + Iminoaspartate + Succinate  (cytosol)

3. quinolinate synthase, EC 4.1.99.-
   Dihydroxyacetone phosphate + Iminoaspartate => 2 H2O + phosphate + quinolinate(2-)  (cytosol)
   Genes: 984218.3.3280.peg

4. Nicotinate-Nucleotide Diphosphorylase (Carboxylating), EC 2.4.2.19
   2 H+ + 5-Phospho-alpha-D-ribose 1-diphosphate + quinolinate(2-) => CO2 + Nicotinate D-ribonucleotide + Diphosphate  (cytosol)
   Genes: 984218.3.960.peg

5. Nicotinate-Nucleotide Adenylyltransferase, EC 2.7.7.1, 2.7.7.18
   ATP + H+ + Nicotinate D-ribonucleotide => Deamino-NAD+ + Diphosphate  (cytosol)
   Genes: 984218.3.4623.peg

6. NAD synthase (nh3), EC 6.3.1.5, 6.3.5.1
   ATP + Deamino-NAD+ + Ammonium => AMP + H+ + NAD+ + Diphosphate  (cytosol)
   Genes: 984218.3.661.peg

7. NAD Synthase (Glutamine-Hydrolysing), EC 6.3.5.1
   ATP + Deamino-NAD+ + L-glutamine + H2O => AMP + L-glutamate + H+ + NAD+ + Diphosphate  (cytosol)
   Genes: WP_000970028.1

8. Nicotinate-nucleotide dimethylbenzimidazole phosphoribosyltransferase, EC 2.4.2.21
   5,6-Dimethylbenzimidazole + Nicotinate D-ribonucleotide => N1-(5-Phospho-alpha-D-ribosyl)-5,6-dimethylbenzimidazole + H+ + Nicotinate  (cytosol)
   Genes: SEEE4441_RS39195 or WP_001193983.1

9. NAPRTase, EC 2.4.2.11
   H+ + Nicotinate + 5-Phospho-alpha-D-ribose 1-diphosphate => Nicotinate D-ribonucleotide + Diphosphate  (cytosol)
   Genes: WP_000191404.1 or SEEE4441_RS36690

10. Nicotinate D-Ribonucleotide Phosphohydrolase, EC 3.1.3.-, 3.1.3.5
   H2O + Nicotinate D-ribonucleotide => Nicotinate D-ribonucleoside + phosphate  (cytosol)
   Genes: SEEE4441_RS45060 or SEEE4441_RS40080 or SEEE4441_RS30685 or SEEE4441_RS47890

11. nucleotide phosphatase, EC 2.4.2.1
   H+ + Nicotinate + alpha-D-Ribose 1-phosphate <=> Nicotinate D-ribonucleoside + phosphate  (cytosol)
   Genes: SEEE4441_RS30970 or (WP_000224865.1 or WP_001119748.1)

12. L-aspartate oxidase, EC 1.4.3.16
   L-aspartate + O2 => Hydrogen peroxide + H+ + Iminoaspartate  (cytosol)
   Genes: 984218.3.145.peg

13. NAD Kinase, EC 2.7.1.23
   ATP + NAD+ => ADP + H+ + NADP+  (cytosol)
   Genes: SEEE4441_RS32805

14. NAD kinase (dTTP), EC 2.7.1.23
   dTTP + NAD+ => dTDP + H+ + NADP+  (cytosol)
   Genes: SEEE4441_RS32805

15. nicotinamide-nucleotide adenylyltransferase, EC 2.7.7.1, 2.7.7.18
   ATP + H+ + NMN => NAD+ + Diphosphate  (cytosol)
   Genes: SEEE4441_RS30940 or SEEE4441_RS45760

16. NMN phosphatase, EC 3.1.3.2
   ADP + H+ + NMN => ATP + N-Ribosylnicotinamide  (cytosol)
   Genes: SEEE4441_RS30940 or SEEE4441_RS30625

17. Purine-Nucleoside Phosphorylase, EC 2.4.2.-, 2.4.2.1
   phosphate + N-Ribosylnicotinamide <=> H+ + Nicotinamide + alpha-D-Ribose 1-phosphate  (cytosol)
   Genes: SEEE4441_RS30970 or (WP_001119748.1 or WP_000224865.1)

18. nicotinamidase, EC 3.5.1.19
   H2O + Nicotinamide => Nicotinate + Ammonium  (cytosol)
   Genes: WP_000106464.1 or SEEE4441_RS27640

19. NAD(P) transhydrogenase (B-specific), EC 1.6.1.1
   NAD+ + NADPH <=> NADH + NADP+  (cytosol)
   Genes: (SEEE4441_RS40195 or WP_001120789.1) or SEEE4441_RS26755 or (WP_000014056.1 or SEEE4441_RS26760)